De Novo Triacylglycerol Biosynthesis TG(a-21:0/i-15:0/i-14:0) (SMP0038493, PW039397)

Organism: Homo sapiens
Category: Metabolic

Description
A triglyceride (TG, triacylglycerol, TAG, or triacylglyceride) is an ester derived from glycerol and three fatty acids. Triglycerides are the main constituents of body fat in humans and other animals, as well as vegetable fat. They are also present in the blood to enable the bidirectional transference of adipose fat and blood glucose from the liver, and are a major component of human skin oils. (Wikipedia) De novo biosynthesis of triglycerides is also known as the phosphatidic acid pathway, and it is mainly associated with the liver and adipose tissue. All membrane-localized enzymes are coloured dark green in the image. First, dihydroxyacetone phosphate (or glycerone phosphate) from glycolysis is used by the cytosolic enzyme glycerol-3-phosphate dehydrogenase [NAD(+)] to synthesize sn-glycerol 3-phosphate. Second, the mitochondrial outer membrane enzyme glycerol-3-phosphate acyltransferase esterifies an acyl-group to the sn-1 position of sn-glycerol 3-phosphate to form 1-acyl-sn-glycerol 3-phosphate (lysophosphatidic acid or LPA). The next three steps are localized to the endoplasmic reticulum membrane. The enzyme 1-acyl-sn-glycerol-3-phosphate acyltransferase converts LPA into phosphatidic acid (1,2-diacyl-sn-glycerol 3-phosphate) by esterifying an acyl-group to the sn-2 position of the glycerol backbone. Next, magnesium-dependent phosphatidate phosphatase catalyzes the conversion of phosphatidic acid into diacylglycerol. Last, the enzyme diacylglycerol O-acyltransferase synthesizes triacylglycerol from diacylglycerol and a fatty acyl-CoA.

Proteins
Glycerol-3-phosphate acyltransferase 1, mitochondrial (GPAM, Q9HCL2); Glycerol-3-phosphate dehydrogenase [NAD(+)], cytoplasmic (GPD1, P21695); 1-acyl-sn-glycerol-3-phosphate acyltransferase alpha (AGPAT1, Q99943); Diacylglycerol O-acyltransferase 1 (DGAT1, O75907); Phosphatidate phosphatase LPIN1 (LPIN1, Q14693)

Metabolites
Anteisoheneicosanoyl-CoA; Coenzyme A; DG(a-21:0/i-15:0/0:0); Dihydroxyacetone phosphate; Glycerol 3-phosphate; Hydrogen Ion; Isopentadecanoyl-CoA; Isotetradecanoyl-CoA; LPA(a-21:0/0:0); NAD; NADH; PA(a-21:0/i-15:0); Phosphate; TG(a-21:0/i-15:0/i-14:0); Water

Reactions
1. NADH + Dihydroxyacetone phosphate + Hydrogen Ion => NAD + Glycerol 3-phosphate; catalyst: Glycerol-3-phosphate dehydrogenase [NAD(+)], cytoplasmic (GPD1)
2. Anteisoheneicosanoyl-CoA + Glycerol 3-phosphate => Coenzyme A + LPA(a-21:0/0:0); catalyst: Glycerol-3-phosphate acyltransferase 1, mitochondrial (GPAM)
3. Isopentadecanoyl-CoA + LPA(a-21:0/0:0) => Coenzyme A + PA(a-21:0/i-15:0); catalyst: 1-acyl-sn-glycerol-3-phosphate acyltransferase alpha (AGPAT1)
4. PA(a-21:0/i-15:0) + Water => DG(a-21:0/i-15:0/0:0) + Phosphate; catalyst: Phosphatidate phosphatase LPIN1 (LPIN1)
5. Isotetradecanoyl-CoA + DG(a-21:0/i-15:0/0:0) => Coenzyme A + TG(a-21:0/i-15:0/i-14:0); catalyst: Diacylglycerol O-acyltransferase 1 (DGAT1)

Linked pathways
Glycolysis via Dihydroxyacetone phosphate

References
PMID 18238778, PMID 21873652, PMID 16214399, PMID 8944226, PMID 24549054, PMID 7772607, PMID 14702039, PMID 17974005